One subsystem of EMBL GEMs Anaerobiospirillum succiniciproducens DSM 6400, a genome-scale metabolic model of Anaerobiospirillum succiniciproducens DSM 6400: 17 reactions and 22 genes.
The model file names no subsystems; reactions are grouped by the subsystem or pathway that their identifiers have in BiGG, VMH, KEGG or MetaCyc, so a group may be only a fragment of its pathway.

reaction | equation | compartment | EC | gene rule | PMID
Enolase | D-Glycerate 2-phosphate <=> H2O + Phosphoenolpyruvate | cytosol | 4.2.1.11 | eno [WP_027939782_1] | -
Pyruvate kinase | ADP + H+ + Phosphoenolpyruvate => ATP + Pyruvate | cytosol | 2.7.1.40 | pyk [WP_027939151_1] or fabF [WP_027939395_1] or pykF [WP_027939668_1] | -
Hexokinase (D-glucose:ATP) | ATP + D-Glucose => ADP + D-Glucose 6-phosphate + H+ | cytosol | 2.7.1.2 | H524_RS0100960 [WP_027938878_1] or H524_RS0106585 [WP_044121663_1] | -
Glucose-6-phosphate isomerase | D-Glucose 6-phosphate <=> D-Fructose 6-phosphate | cytosol | 5.3.1.9 | pgi [WP_027940069_1] | -
Phosphofructokinase | ATP + D-Fructose 6-phosphate => ADP + D-Fructose 1,6-bisphosphate + H+ | cytosol | 2.7.1.11 | pfkA [WP_027939909_1] | -
Fructose-bisphosphate aldolase | D-Fructose 1,6-bisphosphate <=> Dihydroxyacetone phosphate + Glyceraldehyde 3-phosphate | cytosol | 4.1.2.13 | WP_027939556.1 | -
Triose-phosphate isomerase | Dihydroxyacetone phosphate <=> Glyceraldehyde 3-phosphate | cytosol | 5.3.1.1 | tpiA [WP_027939908_1] | -
Glyceraldehyde-3-phosphate dehydrogenase | Glyceraldehyde 3-phosphate + NAD+ + Phosphate <=> 3-Phospho-D-glyceroyl phosphate + H+ + NADH | cytosol | 1.2.1.59 | gap [WP_027938918_1] | -
Phosphoglycerate kinase | 3-Phospho-D-glycerate + ATP <=> 3-Phospho-D-glyceroyl phosphate + ADP | cytosol | 2.7.2.3 | H524_RS0105880 [WP_044121591_1] | -
Fructose-bisphosphatase | D-Fructose 1,6-bisphosphate + H2O => D-Fructose 6-phosphate + Phosphate | cytosol | 3.1.3.11 | WP_027939428.1 or glpX [WP_027940327_1] | -
Phosphoglycerate mutase | D-Glycerate 2-phosphate <=> 3-Phospho-D-glycerate | cytosol | 5.4.2.12 | H524_RS0103940 [WP_027939285_1] or WP_027939340.1 | -
1,4-alpha-glucan branching enzyme (glycogen -> bglycogen) | Glycogen => Branching glycogen | cytosol | 2.4.1.18 | glgB [WP_027938916_1] | -
Glycogen phosphorylase | Branching glycogen + Phosphate => D-Glucose 1-phosphate | cytosol | 2.4.1.1 | H524_RS15540 [WP_084281763_1] | -
Glucose-1-phosphate adenylyltransferase | ATP + D-Glucose 1-phosphate + H+ => ADPglucose + Diphosphate | cytosol | 2.7.7.27 | glgC [WP_027938901_1] or glgC [WP_027939103_1] | -
Glycogen synthase (ADPGlc) | ADPglucose => ADP + Glycogen + H+ | cytosol | 2.4.1.21 | glgA [WP_027939105_1] or H524_RS0109840 [WP_027940098_1] | -
Glycogen phosphorylase | Glycogen + Phosphate => D-Glucose 1-phosphate | cytosol | - | glgB [WP_027938916_1] or H524_RS15540 [WP_084281763_1] | -
Glycogen debranching enzyme (bglycogen -> glycogen) | Branching glycogen => Glycogen | cytosol | 2.4.1.18 | glgX [WP_044121205_1] | -

Genes: eno, WP_027939556.1, WP_027939428.1, glpX, gap, glgB, H524_RS15540, glgA, H524_RS0109840, glgX, glgC, H524_RS0100960, H524_RS0106585, pfkA, pgi, H524_RS0105880, H524_RS0103940, WP_027939340.1, pyk, fabF, pykF, tpiA

Subsystem: Glycolysis / Gluconeogenesis